One subsystem of SRR9275479.asm1 (Gibbons-Lab/2021_microbiome_course_data), a genome-scale metabolic model of an organism or community that the file does not name: 5 reactions and 3 genes.
The model file names no subsystems; reactions are grouped by the subsystem or pathway that their identifiers have in BiGG, VMH, KEGG or MetaCyc, so a group may be only a fragment of its pathway.

1. Dihydrofolate:NAD+ oxidoreductase, EC 1.5.1.3
   Folate + H+ + NADH -> 7,8-Dihydrofolate + NAD+  (cytosol)
   Genes: k141_28_243

2. Dihydroneopterin aldolase
   Dihydroneopterin -> 2 Amino 4 hydroxy 6 hydroxymethyl 7 8 dihydropteridine + Glycolaldehyde  (cytosol)
   Genes: k141_28_220

3. Dihydropteroate synthase
   2 Amino 4 hydroxy 6 hydroxymethyl 7 8 dihydropteridine + 4-Aminobenzoate -> Dihydropteroate + H2O  (cytosol)
   Genes: k141_28_221

4. 5,6,7,8-Tetrahydrofolate:NAD+ oxidoreductase, EC 1.5.1.3
   Folate + 2 H+ + 2 NADH -> 2 NAD+ + 5,6,7,8-Tetrahydrofolate  (cytosol)
   Genes: k141_28_243

5. 5,6,7,8-Tetrahydrofolate:NADP+ oxidoreductase, EC 1.5.1.3
   Folate + 2 H+ + 2 NADPH -> 2 NADP+ + 5,6,7,8-Tetrahydrofolate  (cytosol)
   Genes: k141_28_243

Subsystem: Folate biosynthesis